One subsystem of TBepi4208 (celawson87/reverseEcology), a genome-scale metabolic model of an organism or community that the file does not name: 3 reactions and 4 genes.
The model file names no subsystems; reactions are grouped by the subsystem or pathway that their identifiers have in BiGG, VMH, KEGG or MetaCyc, so a group may be only a fragment of its pathway.

- H2O + Inositol 3-phosphate => Phosphate + H+ + L-Inositol in the cytosol. 1D-myo-Inositol 3-phosphate phosphahydrolase (EC 3.1.3.25), encoded by TBepi4208_CDS_109.
- NAD + L-Inositol <=> NADH + H+ + 2-Inosose in the cytosol. myo-Inositol:NAD+ 2-oxidoreductase (EC 1.1.1.18), encoded by TBepi4208_CDS_331 or TBepi4208_CDS_80.
- NADP + dTDP-rhamnose <=> NADPH + H+ + dTDP-4-oxo-L-rhamnose in the cytosol. dTDP-6-deoxy-L-mannose:NADP+ 4-oxidoreductase (EC 1.1.1.133), encoded by TBepi4208_CDS_40.

Subsystem: Streptomycin biosynthesis